Pathway: Metabolic pathways - Pseudomonas salmasensis (part 1 of 9)
KEGG pathway psam01100
Organism: Pseudomonas salmasensis (Prokaryotes > Bacteria > other Gammaproteobacteria > Pseudomonas)
Derived from the reference map by orthology, which does not show that the pathway is active here.
Only part of this genome's gene assignments is listed here.
Class: Pathway map

[Fatty acid biosynthesis, elongation (module M00083, complete in this genome)]
(1) Acetyl-[acyl-carrier protein] + Malonyl-[acyl-carrier protein] <=> Acetoacetyl-[acp]. Acetyl-[acyl-carrier protein] + Malonyl-[acyl-carrier protein] <=> Acetoacetyl-[acp] + CO2 + Acyl-carrier protein (R04355, EC 2.3.1.179, 2.3.1.41). Catalysed by 3-oxoacyl-[acyl-carrier-protein] synthase I: HU731_018170, fabB (HU731_025030); 3-oxoacyl-[acyl-carrier-protein] synthase II: fabF (HU731_001700), fabF (HU731_008625), HU731_018155.
(2) Acetoacetyl-[acp] <=> (3R)-3-Hydroxybutanoyl-[acyl-carrier protein]. (3R)-3-Hydroxybutanoyl-[acyl-carrier protein] + NADP+ <=> Acetoacetyl-[acp] + NADPH + H+ (R04533, EC 1.1.1.100). Catalysed by 3-oxoacyl-[acyl-carrier protein] reductase: HU731_000895, HU731_005450, HU731_008300, fabG (HU731_008635), fabG (HU731_018160), HU731_019270, HU731_026990.
(3) (3R)-3-Hydroxybutanoyl-[acyl-carrier protein] <=> But-2-enoyl-[acyl-carrier protein]. (3R)-3-Hydroxybutanoyl-[acyl-carrier protein] <=> But-2-enoyl-[acyl-carrier protein] + H2O (R04428, EC 4.2.1.59). Catalysed by 3-hydroxyacyl-[acyl-carrier protein] dehydratase / trans-2-decenoyl-[acyl-carrier protein] isomerase: fabA (HU731_025035); 3-hydroxyacyl-[acyl-carrier-protein] dehydratase: fabZ (HU731_022375).
(4) But-2-enoyl-[acyl-carrier protein] <=> Butyryl-[acp]. Butyryl-[acp] + NAD+ <=> But-2-enoyl-[acyl-carrier protein] + NADH + H+ (R04429, EC 1.3.1.9). Catalysed by enoyl-[acyl-carrier protein] reductase / trans-2-enoyl-CoA reductase (NAD+): HU731_024065.
(5) Butyryl-[acp] + Malonyl-[acyl-carrier protein] <=> 3-Oxohexanoyl-[acp]. Butyryl-[acp] + Malonyl-[acyl-carrier protein] <=> 3-Oxohexanoyl-[acp] + CO2 + Acyl-carrier protein (R04952, EC 2.3.1.179, 2.3.1.41). Catalysed by 3-oxoacyl-[acyl-carrier-protein] synthase I: HU731_018170, fabB; 3-oxoacyl-[acyl-carrier-protein] synthase II: fabF, HU731_018155.
(6) 3-Oxohexanoyl-[acp] <=> (3R)-3-Hydroxyhexanoyl-[acyl-carrier protein]. (3R)-3-Hydroxyhexanoyl-[acyl-carrier protein] + NADP+ <=> 3-Oxohexanoyl-[acp] + NADPH + H+ (R04953, EC 1.1.1.100). Catalysed by 3-oxoacyl-[acyl-carrier protein] reductase: HU731_000895, HU731_005450, HU731_008300, fabG, HU731_019270, HU731_026990.
(7) (3R)-3-Hydroxyhexanoyl-[acyl-carrier protein] <=> trans-Hex-2-enoyl-[acp]. (3R)-3-Hydroxyhexanoyl-[acyl-carrier protein] <=> trans-Hex-2-enoyl-[acp] + H2O (R04954, EC 4.2.1.59). Catalysed by 3-hydroxyacyl-[acyl-carrier protein] dehydratase / trans-2-decenoyl-[acyl-carrier protein] isomerase: fabA; 3-hydroxyacyl-[acyl-carrier-protein] dehydratase: fabZ.
(8) trans-Hex-2-enoyl-[acp] <=> Hexanoyl-[acp]. Hexanoyl-[acp] + NAD+ <=> trans-Hex-2-enoyl-[acp] + NADH + H+ (R04955, EC 1.3.1.9). Catalysed by enoyl-[acyl-carrier protein] reductase / trans-2-enoyl-CoA reductase (NAD+): HU731_024065.
(9) Hexanoyl-[acp] + Malonyl-[acyl-carrier protein] <=> 3-Oxooctanoyl-[acp]. Hexanoyl-[acp] + Malonyl-[acyl-carrier protein] <=> 3-Oxooctanoyl-[acp] + CO2 + Acyl-carrier protein (R04957, EC 2.3.1.179, 2.3.1.41). Catalysed by 3-oxoacyl-[acyl-carrier-protein] synthase I: HU731_018170, fabB; 3-oxoacyl-[acyl-carrier-protein] synthase II: fabF, HU731_018155.
(10) 3-Oxooctanoyl-[acp] <=> (3R)-3-Hydroxyoctanoyl-[acyl-carrier protein]. (3R)-3-Hydroxyoctanoyl-[acyl-carrier protein] + NADP+ <=> 3-Oxooctanoyl-[acp] + NADPH + H+ (R04536, EC 1.1.1.100). Catalysed by 3-oxoacyl-[acyl-carrier protein] reductase: HU731_000895, HU731_005450, HU731_008300, fabG, HU731_019270, HU731_026990.
(11) (3R)-3-Hydroxyoctanoyl-[acyl-carrier protein] <=> trans-Oct-2-enoyl-[acp]. (3R)-3-Hydroxyoctanoyl-[acyl-carrier protein] <=> trans-Oct-2-enoyl-[acp] + H2O (R04537, EC 4.2.1.59). Catalysed by 3-hydroxyacyl-[acyl-carrier protein] dehydratase / trans-2-decenoyl-[acyl-carrier protein] isomerase: fabA; 3-hydroxyacyl-[acyl-carrier-protein] dehydratase: fabZ.
(12) trans-Oct-2-enoyl-[acp] <=> Octanoyl-[acp]. Octanoyl-[acp] + NAD+ <=> trans-Oct-2-enoyl-[acp] + NADH + H+ (R04958, EC 1.3.1.9). Catalysed by enoyl-[acyl-carrier protein] reductase / trans-2-enoyl-CoA reductase (NAD+): HU731_024065.
(13) Octanoyl-[acp] + Malonyl-[acyl-carrier protein] <=> 3-Oxodecanoyl-[acp]. Octanoyl-[acp] + Malonyl-[acyl-carrier protein] <=> 3-Oxodecanoyl-[acp] + CO2 + Acyl-carrier protein (R04960, EC 2.3.1.179, 2.3.1.41). Catalysed by 3-oxoacyl-[acyl-carrier-protein] synthase I: HU731_018170, fabB; 3-oxoacyl-[acyl-carrier-protein] synthase II: fabF, HU731_018155.
(14) 3-Oxodecanoyl-[acp] <=> (3R)-3-Hydroxydecanoyl-[acyl-carrier protein]. (3R)-3-Hydroxydecanoyl-[acyl-carrier protein] + NADP+ <=> 3-Oxodecanoyl-[acp] + NADPH (R04534, EC 1.1.1.100). Catalysed by 3-oxoacyl-[acyl-carrier protein] reductase: HU731_000895, HU731_005450, HU731_008300, fabG, HU731_019270, HU731_026990.
(15) (3R)-3-Hydroxydecanoyl-[acyl-carrier protein] <=> trans-Dec-2-enoyl-[acp]. (3R)-3-Hydroxydecanoyl-[acyl-carrier protein] <=> trans-Dec-2-enoyl-[acp] + H2O (R04535, EC 4.2.1.59). Catalysed by 3-hydroxyacyl-[acyl-carrier protein] dehydratase / trans-2-decenoyl-[acyl-carrier protein] isomerase: fabA; 3-hydroxyacyl-[acyl-carrier-protein] dehydratase: fabZ.
(16) trans-Dec-2-enoyl-[acp] <=> Decanoyl-[acp]. Decanoyl-[acp] + NAD+ <=> trans-Dec-2-enoyl-[acp] + NADH + H+ (R04961, EC 1.3.1.9). Catalysed by enoyl-[acyl-carrier protein] reductase / trans-2-enoyl-CoA reductase (NAD+): HU731_024065.
(17) Decanoyl-[acp] + Malonyl-[acyl-carrier protein] <=> 3-Oxododecanoyl-[acp]. Decanoyl-[acp] + Malonyl-[acyl-carrier protein] <=> 3-Oxododecanoyl-[acp] + CO2 + Acyl-carrier protein (R04963, EC 2.3.1.179, 2.3.1.41). Catalysed by 3-oxoacyl-[acyl-carrier-protein] synthase I: HU731_018170, fabB; 3-oxoacyl-[acyl-carrier-protein] synthase II: fabF, HU731_018155.
(18) 3-Oxododecanoyl-[acp] <=> (3R)-3-Hydroxydodecanoyl-[acyl-carrier protein]. (3R)-3-Hydroxydodecanoyl-[acyl-carrier protein] + NADP+ <=> 3-Oxododecanoyl-[acp] + NADPH + H+ (R04964, EC 1.1.1.100). Catalysed by 3-oxoacyl-[acyl-carrier protein] reductase: HU731_000895, HU731_005450, HU731_008300, fabG, HU731_019270, HU731_026990.
(19) (3R)-3-Hydroxydodecanoyl-[acyl-carrier protein] <=> trans-Dodec-2-enoyl-[acp]. (3R)-3-Hydroxydodecanoyl-[acyl-carrier protein] <=> trans-Dodec-2-enoyl-[acp] + H2O (R04965, EC 4.2.1.59). Catalysed by 3-hydroxyacyl-[acyl-carrier protein] dehydratase / trans-2-decenoyl-[acyl-carrier protein] isomerase: fabA; 3-hydroxyacyl-[acyl-carrier-protein] dehydratase: fabZ.
(20) trans-Dodec-2-enoyl-[acp] <=> Dodecanoyl-[acyl-carrier protein]. Dodecanoyl-[acyl-carrier protein] + NAD+ <=> trans-Dodec-2-enoyl-[acp] + NADH + H+ (R04724, EC 1.3.1.9). Catalysed by enoyl-[acyl-carrier protein] reductase / trans-2-enoyl-CoA reductase (NAD+): HU731_024065.
(21) Dodecanoyl-[acyl-carrier protein] + Malonyl-[acyl-carrier protein] <=> 3-Oxotetradecanoyl-[acp]. Dodecanoyl-[acyl-carrier protein] + Malonyl-[acyl-carrier protein] <=> 3-Oxotetradecanoyl-[acp] + CO2 + Acyl-carrier protein (R04726, EC 2.3.1.179, 2.3.1.41). Catalysed by 3-oxoacyl-[acyl-carrier-protein] synthase I: HU731_018170, fabB; 3-oxoacyl-[acyl-carrier-protein] synthase II: fabF, HU731_018155.
(22) 3-Oxotetradecanoyl-[acp] <=> (3R)-3-Hydroxytetradecanoyl-[acyl-carrier protein]. (3R)-3-Hydroxytetradecanoyl-[acyl-carrier protein] + NADP+ <=> 3-Oxotetradecanoyl-[acp] + NADPH + H+ (R04566, EC 1.1.1.100). Catalysed by 3-oxoacyl-[acyl-carrier protein] reductase: HU731_000895, HU731_005450, HU731_008300, fabG, HU731_019270, HU731_026990.
(23) (3R)-3-Hydroxytetradecanoyl-[acyl-carrier protein] <=> trans-Tetradec-2-enoyl-[acp]. (3R)-3-Hydroxytetradecanoyl-[acyl-carrier protein] <=> trans-Tetradec-2-enoyl-[acp] + H2O (R04568, EC 4.2.1.59). Catalysed by 3-hydroxyacyl-[acyl-carrier protein] dehydratase / trans-2-decenoyl-[acyl-carrier protein] isomerase: fabA; 3-hydroxyacyl-[acyl-carrier-protein] dehydratase: fabZ.
(24) trans-Tetradec-2-enoyl-[acp] <=> Tetradecanoyl-[acp]. Tetradecanoyl-[acp] + NAD+ <=> trans-Tetradec-2-enoyl-[acp] + NADH + H+ (R04966, EC 1.3.1.9). Catalysed by enoyl-[acyl-carrier protein] reductase / trans-2-enoyl-CoA reductase (NAD+): HU731_024065.
(25) Tetradecanoyl-[acp] + Malonyl-[acyl-carrier protein] <=> 3-Oxohexadecanoyl-[acp]. Tetradecanoyl-[acp] + Malonyl-[acyl-carrier protein] <=> 3-Oxohexadecanoyl-[acp] + CO2 + Acyl-carrier protein (R04968, EC 2.3.1.179, 2.3.1.41). Catalysed by 3-oxoacyl-[acyl-carrier-protein] synthase I: HU731_018170, fabB; 3-oxoacyl-[acyl-carrier-protein] synthase II: fabF, HU731_018155.
(26) 3-Oxohexadecanoyl-[acp] <=> (3R)-3-Hydroxypalmitoyl-[acyl-carrier protein]. (3R)-3-Hydroxypalmitoyl-[acyl-carrier protein] + NADP+ <=> 3-Oxohexadecanoyl-[acp] + NADPH + H+ (R04543, EC 1.1.1.100). Catalysed by 3-oxoacyl-[acyl-carrier protein] reductase: HU731_000895, HU731_005450, HU731_008300, fabG, HU731_019270, HU731_026990.
(27) (3R)-3-Hydroxypalmitoyl-[acyl-carrier protein] <=> trans-Hexadec-2-enoyl-[acp]. (3R)-3-Hydroxypalmitoyl-[acyl-carrier protein] <=> trans-Hexadec-2-enoyl-[acp] + H2O (R04544, EC 4.2.1.59). Catalysed by 3-hydroxyacyl-[acyl-carrier protein] dehydratase / trans-2-decenoyl-[acyl-carrier protein] isomerase: fabA; 3-hydroxyacyl-[acyl-carrier-protein] dehydratase: fabZ.
(28) trans-Hexadec-2-enoyl-[acp] <=> Hexadecanoyl-[acp]. Hexadecanoyl-[acp] + NAD+ <=> trans-Hexadec-2-enoyl-[acp] + NADH + H+ (R04969, EC 1.3.1.9). Catalysed by enoyl-[acyl-carrier protein] reductase / trans-2-enoyl-CoA reductase (NAD+): HU731_024065.

[beta-Oxidation (module M00087, complete in this genome)]
(1) Palmitoyl-CoA <=> trans-Hexadec-2-enoyl-CoA. Palmitoyl-CoA + FAD <=> trans-Hexadec-2-enoyl-CoA + FADH2 (R01279, EC 1.3.3.6, 1.3.8.7, 1.3.8.8). Catalysed by acyl-CoA oxidase: HU731_001890; acyl-CoA dehydrogenase: HU731_001140, HU731_004700, HU731_007940; long-chain-acyl-CoA dehydrogenase: HU731_020305.
(2) trans-Hexadec-2-enoyl-CoA <=> (S)-3-Hydroxyhexadecanoyl-CoA. (S)-3-Hydroxyhexadecanoyl-CoA <=> trans-Hexadec-2-enoyl-CoA + H2O (R04738, EC 4.2.1.17). Catalysed by enoyl-CoA hydratase: HU731_001535; 3-hydroxyacyl-CoA dehydrogenase / enoyl-CoA hydratase / 3-hydroxybutyryl-CoA epimerase: HU731_008410; 3-hydroxyacyl-CoA dehydrogenase / enoyl-CoA hydratase / 3-hydroxybutyryl-CoA epimerase / enoyl-CoA isomerase: fadB (HU731_023570).
(3) (S)-3-Hydroxyhexadecanoyl-CoA <=> 3-Oxopalmitoyl-CoA. (S)-3-Hydroxyhexadecanoyl-CoA + NAD+ <=> 3-Oxopalmitoyl-CoA + NADH + H+ (R04737, EC 1.1.1.35). Catalysed by 3-hydroxyacyl-CoA dehydrogenase / enoyl-CoA hydratase / 3-hydroxybutyryl-CoA epimerase: HU731_008410; 3-hydroxyacyl-CoA dehydrogenase / enoyl-CoA hydratase / 3-hydroxybutyryl-CoA epimerase / enoyl-CoA isomerase: fadB.
(4) 3-Oxopalmitoyl-CoA <=> Tetradecanoyl-CoA + Acetyl-CoA. Tetradecanoyl-CoA + Acetyl-CoA <=> CoA + 3-Oxopalmitoyl-CoA (R03991, EC 2.3.1.16). Catalysed by acetyl-CoA acyltransferase: HU731_006665, fadA (HU731_023575).
(5) Tetradecanoyl-CoA <=> trans-Tetradec-2-enoyl-CoA. Tetradecanoyl-CoA + FAD <=> trans-Tetradec-2-enoyl-CoA + FADH2 (R03990, EC 1.3.3.6, 1.3.8.7, 1.3.8.8). Catalysed by acyl-CoA oxidase: HU731_001890; acyl-CoA dehydrogenase: HU731_001140, HU731_004700, HU731_007940; long-chain-acyl-CoA dehydrogenase: HU731_020305.
(6) trans-Tetradec-2-enoyl-CoA <=> (S)-3-Hydroxytetradecanoyl-CoA. (S)-3-Hydroxytetradecanoyl-CoA <=> trans-Tetradec-2-enoyl-CoA + H2O (R04740, EC 4.2.1.17). Catalysed by enoyl-CoA hydratase: HU731_001535; 3-hydroxyacyl-CoA dehydrogenase / enoyl-CoA hydratase / 3-hydroxybutyryl-CoA epimerase: HU731_008410; 3-hydroxyacyl-CoA dehydrogenase / enoyl-CoA hydratase / 3-hydroxybutyryl-CoA epimerase / enoyl-CoA isomerase: fadB.
(7) (S)-3-Hydroxytetradecanoyl-CoA <=> 3-Oxotetradecanoyl-CoA. (S)-3-Hydroxytetradecanoyl-CoA + NAD+ <=> 3-Oxotetradecanoyl-CoA + NADH (R04739, EC 1.1.1.35). Catalysed by 3-hydroxyacyl-CoA dehydrogenase / enoyl-CoA hydratase / 3-hydroxybutyryl-CoA epimerase: HU731_008410; 3-hydroxyacyl-CoA dehydrogenase / enoyl-CoA hydratase / 3-hydroxybutyryl-CoA epimerase / enoyl-CoA isomerase: fadB.
(8) 3-Oxotetradecanoyl-CoA <=> Lauroyl-CoA + Acetyl-CoA. Lauroyl-CoA + Acetyl-CoA <=> CoA + 3-Oxotetradecanoyl-CoA (R03858, EC 2.3.1.16). Catalysed by acetyl-CoA acyltransferase: HU731_006665, fadA.
(9) Lauroyl-CoA <=> 2-trans-Dodecenoyl-CoA. Lauroyl-CoA + FAD <=> 2-trans-Dodecenoyl-CoA + FADH2 (R03857, EC 1.3.3.6, 1.3.8.7, 1.3.8.8). Catalysed by acyl-CoA oxidase: HU731_001890; acyl-CoA dehydrogenase: HU731_001140, HU731_004700, HU731_007940; long-chain-acyl-CoA dehydrogenase: HU731_020305.
(10) 2-trans-Dodecenoyl-CoA <=> (S)-3-Hydroxydodecanoyl-CoA. (S)-3-Hydroxydodecanoyl-CoA <=> 2-trans-Dodecenoyl-CoA + H2O (R04170, EC 4.2.1.17). Catalysed by enoyl-CoA hydratase: HU731_001535; 3-hydroxyacyl-CoA dehydrogenase / enoyl-CoA hydratase / 3-hydroxybutyryl-CoA epimerase: HU731_008410; 3-hydroxyacyl-CoA dehydrogenase / enoyl-CoA hydratase / 3-hydroxybutyryl-CoA epimerase / enoyl-CoA isomerase: fadB.
(11) (S)-3-Hydroxydodecanoyl-CoA <=> 3-Oxododecanoyl-CoA. (S)-3-Hydroxydodecanoyl-CoA + NAD+ <=> 3-Oxododecanoyl-CoA + NADH + H+ (R04741, EC 1.1.1.35). Catalysed by 3-hydroxyacyl-CoA dehydrogenase / enoyl-CoA hydratase / 3-hydroxybutyryl-CoA epimerase: HU731_008410; 3-hydroxyacyl-CoA dehydrogenase / enoyl-CoA hydratase / 3-hydroxybutyryl-CoA epimerase / enoyl-CoA isomerase: fadB.
(12) 3-Oxododecanoyl-CoA <=> Decanoyl-CoA + Acetyl-CoA. Decanoyl-CoA + Acetyl-CoA <=> CoA + 3-Oxododecanoyl-CoA (R04742, EC 2.3.1.16). Catalysed by acetyl-CoA acyltransferase: HU731_006665, fadA.
(13) Decanoyl-CoA <=> trans-Dec-2-enoyl-CoA. Decanoyl-CoA + FAD <=> trans-Dec-2-enoyl-CoA + FADH2 (R04754, EC 1.3.3.6, 1.3.8.7, 1.3.8.8). Catalysed by acyl-CoA oxidase: HU731_001890; acyl-CoA dehydrogenase: HU731_001140, HU731_004700, HU731_007940; long-chain-acyl-CoA dehydrogenase: HU731_020305.
(14) trans-Dec-2-enoyl-CoA <=> (S)-Hydroxydecanoyl-CoA. (S)-Hydroxydecanoyl-CoA <=> trans-Dec-2-enoyl-CoA + H2O (R04744, EC 4.2.1.17). Catalysed by enoyl-CoA hydratase: HU731_001535; 3-hydroxyacyl-CoA dehydrogenase / enoyl-CoA hydratase / 3-hydroxybutyryl-CoA epimerase: HU731_008410; 3-hydroxyacyl-CoA dehydrogenase / enoyl-CoA hydratase / 3-hydroxybutyryl-CoA epimerase / enoyl-CoA isomerase: fadB.
(15) (S)-Hydroxydecanoyl-CoA <=> 3-Oxodecanoyl-CoA. Reaction R04743.
(16) 3-Oxodecanoyl-CoA <=> Octanoyl-CoA + Acetyl-CoA. Octanoyl-CoA + Acetyl-CoA <=> CoA + 3-Oxodecanoyl-CoA (R03778, EC 2.3.1.16). Catalysed by acetyl-CoA acyltransferase: HU731_006665, fadA.
(17) Octanoyl-CoA <=> trans-Oct-2-enoyl-CoA. Octanoyl-CoA + FAD <=> trans-Oct-2-enoyl-CoA + FADH2 (R03777, EC 1.3.3.6, 1.3.8.7, 1.3.8.8). Catalysed by acyl-CoA oxidase: HU731_001890; acyl-CoA dehydrogenase: HU731_001140, HU731_004700, HU731_007940; long-chain-acyl-CoA dehydrogenase: HU731_020305.
(18) trans-Oct-2-enoyl-CoA <=> (S)-3-Hydroxyoctanoyl-CoA. (S)-3-Hydroxyoctanoyl-CoA <=> trans-Oct-2-enoyl-CoA + H2O (R04746, EC 4.2.1.17). Catalysed by enoyl-CoA hydratase: HU731_001535; 3-hydroxyacyl-CoA dehydrogenase / enoyl-CoA hydratase / 3-hydroxybutyryl-CoA epimerase: HU731_008410; 3-hydroxyacyl-CoA dehydrogenase / enoyl-CoA hydratase / 3-hydroxybutyryl-CoA epimerase / enoyl-CoA isomerase: fadB.
(19) (S)-3-Hydroxyoctanoyl-CoA <=> 3-Oxooctanoyl-CoA. (S)-3-Hydroxyoctanoyl-CoA + NAD+ <=> 3-Oxooctanoyl-CoA + NADH + H+ (R04745, EC 1.1.1.35). Catalysed by 3-hydroxyacyl-CoA dehydrogenase / enoyl-CoA hydratase / 3-hydroxybutyryl-CoA epimerase: HU731_008410; 3-hydroxyacyl-CoA dehydrogenase / enoyl-CoA hydratase / 3-hydroxybutyryl-CoA epimerase / enoyl-CoA isomerase: fadB.
(20) 3-Oxooctanoyl-CoA <=> Hexanoyl-CoA + Acetyl-CoA. Hexanoyl-CoA + Acetyl-CoA <=> CoA + 3-Oxooctanoyl-CoA (R04747, EC 2.3.1.16). Catalysed by acetyl-CoA acyltransferase: HU731_006665, fadA.
(21) Hexanoyl-CoA <=> trans-Hex-2-enoyl-CoA. Hexanoyl-CoA + FAD <=> trans-Hex-2-enoyl-CoA + FADH2 (R04751, EC 1.3.3.6, 1.3.8.1, 1.3.8.7, 1.3.8.8). Catalysed by acyl-CoA oxidase: HU731_001890; butyryl-CoA dehydrogenase: HU731_001530; acyl-CoA dehydrogenase: HU731_001140, HU731_004700, HU731_007940; long-chain-acyl-CoA dehydrogenase: HU731_020305.
(22) trans-Hex-2-enoyl-CoA <=> (S)-Hydroxyhexanoyl-CoA. (S)-Hydroxyhexanoyl-CoA <=> trans-Hex-2-enoyl-CoA + H2O (R04749, EC 4.2.1.17). Catalysed by enoyl-CoA hydratase: HU731_001535; 3-hydroxyacyl-CoA dehydrogenase / enoyl-CoA hydratase / 3-hydroxybutyryl-CoA epimerase: HU731_008410; 3-hydroxyacyl-CoA dehydrogenase / enoyl-CoA hydratase / 3-hydroxybutyryl-CoA epimerase / enoyl-CoA isomerase: fadB.
(23) (S)-Hydroxyhexanoyl-CoA <=> 3-Oxohexanoyl-CoA. (S)-Hydroxyhexanoyl-CoA + NAD+ <=> 3-Oxohexanoyl-CoA + NADH + H+ (R04748, EC 1.1.1.35). Catalysed by 3-hydroxyacyl-CoA dehydrogenase / enoyl-CoA hydratase / 3-hydroxybutyryl-CoA epimerase: HU731_008410; 3-hydroxyacyl-CoA dehydrogenase / enoyl-CoA hydratase / 3-hydroxybutyryl-CoA epimerase / enoyl-CoA isomerase: fadB.
(24) 3-Oxohexanoyl-CoA <=> Butanoyl-CoA + Acetyl-CoA. Acetyl-CoA + Butanoyl-CoA <=> CoA + 3-Oxohexanoyl-CoA (R01177, EC 2.3.1.16, 2.3.1.9). Catalysed by acetyl-CoA C-acetyltransferase: HU731_000905, HU731_001525, HU731_008415, HU731_019275, HU731_027395, HU731_027540; acetyl-CoA acyltransferase: HU731_006665, fadA.
(25) Butanoyl-CoA <=> Crotonoyl-CoA. Butanoyl-CoA + FAD <=> FADH2 + Crotonoyl-CoA (R01175, EC 1.3.3.6, 1.3.8.1, 1.3.8.7). Catalysed by acyl-CoA oxidase: HU731_001890; butyryl-CoA dehydrogenase: HU731_001530; acyl-CoA dehydrogenase: HU731_001140, HU731_004700, HU731_007940.
(26) Crotonoyl-CoA <=> (S)-3-Hydroxybutanoyl-CoA. (S)-3-Hydroxybutanoyl-CoA <=> Crotonoyl-CoA + H2O (R03026, EC 4.2.1.17). Catalysed by enoyl-CoA hydratase: HU731_001535; 3-hydroxyacyl-CoA dehydrogenase / enoyl-CoA hydratase / 3-hydroxybutyryl-CoA epimerase: HU731_008410; 3-hydroxyacyl-CoA dehydrogenase / enoyl-CoA hydratase / 3-hydroxybutyryl-CoA epimerase / enoyl-CoA isomerase: fadB.
(27) (S)-3-Hydroxybutanoyl-CoA <=> Acetoacetyl-CoA. (S)-3-Hydroxybutanoyl-CoA + NAD+ <=> Acetoacetyl-CoA + NADH + H+ (R01975, EC 1.1.1.35). Catalysed by 3-hydroxyacyl-CoA dehydrogenase / enoyl-CoA hydratase / 3-hydroxybutyryl-CoA epimerase: HU731_008410; 3-hydroxyacyl-CoA dehydrogenase / enoyl-CoA hydratase / 3-hydroxybutyryl-CoA epimerase / enoyl-CoA isomerase: fadB.
(28) Acetoacetyl-CoA <=> Acetyl-CoA. 2 Acetyl-CoA <=> CoA + Acetoacetyl-CoA (R00238, EC 2.3.1.16, 2.3.1.9). Catalysed by acetyl-CoA C-acetyltransferase: HU731_000905, HU731_001525, HU731_008415, HU731_019275, HU731_027395, HU731_027540; acetyl-CoA acyltransferase: HU731_006665, fadA.

[Citrate cycle (TCA cycle, Krebs cycle) (module M00009, complete in this genome)]
(1) Acetyl-CoA + Oxaloacetate <=> Citrate. Citrate + CoA <=> Acetyl-CoA + H2O + Oxaloacetate (R00351, EC 2.3.3.1, 2.3.3.5). Catalysed by citrate synthase: gltA (HU731_024925); 2-methylcitrate synthase: prpC (HU731_008230).
(2) Citrate <=> Isocitrate. Citrate <=> cis-Aconitate + H2O (R01325, EC 4.2.1.3). Catalysed by aconitate hydratase 2 / 2-methylisocitrate dehydratase: acnB (HU731_001090); aconitate hydratase A / 2-methylisocitrate dehydratase: acnA (HU731_023510). Then: Isocitrate <=> cis-Aconitate + H2O (R01900, EC 4.2.1.3). Catalysed by aconitate hydratase 2 / 2-methylisocitrate dehydratase: acnB; aconitate hydratase A / 2-methylisocitrate dehydratase: acnA. Alternatively: Citrate <=> Isocitrate (R01324, EC 4.2.1.3). Catalysed by aconitate hydratase 2 / 2-methylisocitrate dehydratase: acnB; aconitate hydratase A / 2-methylisocitrate dehydratase: acnA.
(3) Isocitrate <=> 2-Oxoglutarate. Isocitrate + NADP+ <=> Oxalosuccinate + NADPH + H+ (R01899, EC 1.1.1.42). Catalysed by isocitrate dehydrogenase: icd (HU731_004380), HU731_004385. Then: Oxalosuccinate <=> 2-Oxoglutarate + CO2 (R00268, EC 1.1.1.42). Catalysed by isocitrate dehydrogenase: icd, HU731_004385. Alternatively: Isocitrate + NADP+ <=> 2-Oxoglutarate + CO2 + NADPH + H+ (R00267, EC 1.1.1.42). Catalysed by isocitrate dehydrogenase: icd, HU731_004385.
(4) 2-Oxoglutarate + Enzyme N6-(lipoyl)lysine => [Dihydrolipoyllysine-residue succinyltransferase] S-succinyldihydrolipoyllysine. 2-Oxoglutarate + Thiamin diphosphate <=> 3-Carboxy-1-hydroxypropyl-ThPP + CO2 (R00621, EC 1.2.4.2). Catalysed by 2-oxoglutarate dehydrogenase E1 component: HU731_024950. Then: 3-Carboxy-1-hydroxypropyl-ThPP + Enzyme N6-(lipoyl)lysine <=> [Dihydrolipoyllysine-residue succinyltransferase] S-succinyldihydrolipoyllysine + Thiamin diphosphate (R03316, EC 1.2.4.2). Catalysed by 2-oxoglutarate dehydrogenase E1 component: HU731_024950. Alternatively: 2-Oxoglutarate + Enzyme N6-(lipoyl)lysine <=> [Dihydrolipoyllysine-residue succinyltransferase] S-succinyldihydrolipoyllysine + CO2 (R01700, EC 1.2.4.2). Catalysed by 2-oxoglutarate dehydrogenase E1 component: HU731_024950.
(5) [Dihydrolipoyllysine-residue succinyltransferase] S-succinyldihydrolipoyllysine => Succinyl-CoA + Enzyme N6-(dihydrolipoyl)lysine. Succinyl-CoA + Enzyme N6-(dihydrolipoyl)lysine <=> CoA + [Dihydrolipoyllysine-residue succinyltransferase] S-succinyldihydrolipoyllysine (R02570, EC 2.3.1.61). Catalysed by 2-oxoglutarate dehydrogenase E2 component (dihydrolipoamide succinyltransferase): odhB (HU731_024955).
(6) Enzyme N6-(dihydrolipoyl)lysine <=> Enzyme N6-(lipoyl)lysine. Enzyme N6-(dihydrolipoyl)lysine + NAD+ <=> Enzyme N6-(lipoyl)lysine + NADH + H+ (R07618, EC 1.8.1.4). Catalysed by dihydrolipoyl dehydrogenase: lpdA (HU731_005125), lpdA (HU731_024960).
(7) Succinyl-CoA <=> Succinate. ATP + Succinate + CoA <=> ADP + Orthophosphate + Succinyl-CoA (R00405, EC 6.2.1.5). Catalysed by succinyl-CoA synthetase alpha subunit: sucD (HU731_024970); succinyl-CoA synthetase beta subunit: sucC (HU731_024965). Alternatively: Succinyl-CoA + Acetate <=> Acetyl-CoA + Succinate (R10343, EC 2.8.3.18). Catalysed by succinyl-CoA:acetate CoA-transferase: HU731_016610.
(8) Succinate <=> Fumarate. Quinone + Succinate <=> Hydroquinone + Fumarate (R02164, EC 1.3.5.1). Catalysed by succinate dehydrogenase flavoprotein subunit: sdhA (HU731_024940); succinate dehydrogenase iron-sulfur subunit: HU731_024945; succinate dehydrogenase cytochrome b subunit: sdhC (HU731_024930); succinate dehydrogenase membrane anchor subunit: sdhD (HU731_024935).
(9) Fumarate <=> (S)-Malate. (S)-Malate <=> Fumarate + H2O (R01082, EC 4.2.1.2). Catalysed by fumarate hydratase, class I: HU731_009985; fumarate hydratase, class II: HU731_006655, HU731_020470.
(10) (S)-Malate <=> Oxaloacetate. (S)-Malate + Quinone <=> Oxaloacetate + Hydroquinone (R00361, EC 1.1.5.4). Catalysed by malate dehydrogenase (quinone): mqo (HU731_020615), mqo (HU731_024025), mqo (HU731_026715).

[Tetrahydrofolate biosynthesis, GTP => THF (module M00126, complete in this genome)]
(1) GTP <=> Formamidopyrimidine nucleoside triphosphate. GTP + H2O <=> Formamidopyrimidine nucleoside triphosphate (R00428, EC 3.5.4.16). Catalysed by GTP cyclohydrolase IA: folE (HU731_006800), folE (HU731_010955); GTP cyclohydrolase IB: HU731_015865.
(2) Formamidopyrimidine nucleoside triphosphate <=> 2,5-Diaminopyrimidine nucleoside triphosphate. Formamidopyrimidine nucleoside triphosphate + H2O <=> 2,5-Diaminopyrimidine nucleoside triphosphate + Formate (R05046, EC 3.5.4.16). Catalysed by GTP cyclohydrolase IA: folE; GTP cyclohydrolase IB: HU731_015865.
(3) 2,5-Diaminopyrimidine nucleoside triphosphate <=> 2,5-Diamino-6-(5'-triphosphoryl-3',4'-trihydroxy-2'-oxopentyl)-amino-4-oxopyrimidine (R05048, EC 3.5.4.16). Catalysed by GTP cyclohydrolase IA: folE; GTP cyclohydrolase IB: HU731_015865.
(4) 2,5-Diamino-6-(5'-triphosphoryl-3',4'-trihydroxy-2'-oxopentyl)-amino-4-oxopyrimidine <=> 7,8-Dihydroneopterin 3'-triphosphate. 7,8-Dihydroneopterin 3'-triphosphate + H2O <=> 2,5-Diamino-6-(5'-triphosphoryl-3',4'-trihydroxy-2'-oxopentyl)-amino-4-oxopyrimidine (R04639, EC 3.5.4.16). Catalysed by GTP cyclohydrolase IA: folE; GTP cyclohydrolase IB: HU731_015865.
(5) 7,8-Dihydroneopterin 3'-triphosphate <=> Dihydroneopterin phosphate. Reaction R04638.
(6) Dihydroneopterin phosphate <=> 7,8-Dihydroneopterin. Reaction R04621.
  Alternative to steps 5-6: 7,8-Dihydroneopterin 3'-triphosphate <=> 7,8-Dihydroneopterin. 7,8-Dihydroneopterin 3'-triphosphate + 3 H2O <=> 7,8-Dihydroneopterin + 3 Orthophosphate (R04620, EC 3.1.3.1). Catalysed by alkaline phosphatase D: HU731_020105, HU731_025295.
(7) 7,8-Dihydroneopterin <=> 6-(Hydroxymethyl)-7,8-dihydropterin. 7,8-Dihydroneopterin <=> Glycolaldehyde + 6-(Hydroxymethyl)-7,8-dihydropterin (R03504, EC 4.1.2.25). Catalysed by 7,8-dihydroneopterin aldolase/epimerase/oxygenase: folB (HU731_013055).
(8) 6-(Hydroxymethyl)-7,8-dihydropterin <=> 6-Hydroxymethyl-7,8-dihydropterin diphosphate. ATP + 6-(Hydroxymethyl)-7,8-dihydropterin <=> AMP + 6-Hydroxymethyl-7,8-dihydropterin diphosphate (R03503, EC 2.7.6.3). Catalysed by 2-amino-4-hydroxy-6-hydroxymethyldihydropteridine diphosphokinase: folK (HU731_011385), folK (HU731_013050).
(9) From the product of step 7: 6-(Hydroxymethyl)-7,8-dihydropterin <=> Dihydropteroate. 6-(Hydroxymethyl)-7,8-dihydropterin + 4-Aminobenzoate <=> Dihydropteroate + H2O (R03066, EC 2.5.1.15). Catalysed by dihydropteroate synthase: folP (HU731_011485).
(10) From the product of step 8: 6-Hydroxymethyl-7,8-dihydropterin diphosphate <=> Dihydropteroate. 6-Hydroxymethyl-7,8-dihydropterin diphosphate + 4-Aminobenzoate <=> Diphosphate + Dihydropteroate (R03067, EC 2.5.1.15). Catalysed by dihydropteroate synthase: folP.
(11) Dihydropteroate <=> Dihydrofolate. ATP + Dihydropteroate + L-Glutamate <=> ADP + Orthophosphate + Dihydrofolate (R02237, EC 6.3.2.12, 6.3.2.17). Catalysed by dihydrofolate synthase / folylpolyglutamate synthase: folC (HU731_005990).
(12) Dihydrofolate <=> Tetrahydrofolate. Tetrahydrofolate + NAD+ <=> Dihydrofolate + NADH + H+ (R00936, EC 1.5.1.3). Catalysed by dihydrofolate reductase: HU731_014130; dihydromonapterin reductase / dihydrofolate reductase: folM (HU731_010950). Alternatively: Tetrahydrofolate + NADP+ <=> Dihydrofolate + NADPH + H+ (R00939, EC 1.5.1.3). Catalysed by dihydrofolate reductase: HU731_014130; dihydromonapterin reductase / dihydrofolate reductase: folM.

[De novo purine biosynthesis, PRPP + glutamine => IMP (module M00048, complete in this genome)]
(1) 5-Phospho-alpha-D-ribose 1-diphosphate + L-Glutamine <=> 5-Phosphoribosylamine. 5-Phosphoribosylamine + Diphosphate + L-Glutamate <=> L-Glutamine + 5-Phospho-alpha-D-ribose 1-diphosphate + H2O (R01072, EC 2.4.2.14). Catalysed by amidophosphoribosyltransferase: purF (HU731_005975).
(2) 5-Phosphoribosylamine <=> 5'-Phosphoribosylglycinamide. ATP + 5-Phosphoribosylamine + Glycine <=> ADP + Orthophosphate + 5'-Phosphoribosylglycinamide (R04144, EC 6.3.4.13). Catalysed by phosphoribosylamine---glycine ligase: purD (HU731_019060).
(3) 5'-Phosphoribosylglycinamide <=> 5'-Phosphoribosyl-N-formylglycinamide. 10-Formyltetrahydrofolate + 5'-Phosphoribosylglycinamide <=> Tetrahydrofolate + 5'-Phosphoribosyl-N-formylglycinamide (R04325, EC 2.1.2.2). Catalysed by phosphoribosylglycinamide formyltransferase 1: purN (HU731_007575). Alternatively: Formate + ATP + 5'-Phosphoribosylglycinamide <=> ADP + Orthophosphate + 5'-Phosphoribosyl-N-formylglycinamide (R06974, EC 6.3.1.21). Catalysed by phosphoribosylglycinamide formyltransferase 2: purT (HU731_010320).
(4) 5'-Phosphoribosyl-N-formylglycinamide <=> 2-(Formamido)-N1-(5'-phosphoribosyl)acetamidine. ATP + 5'-Phosphoribosyl-N-formylglycinamide + L-Glutamine + H2O <=> ADP + Orthophosphate + 2-(Formamido)-N1-(5'-phosphoribosyl)acetamidine + L-Glutamate (R04463, EC 6.3.5.3). Catalysed by phosphoribosylformylglycinamidine synthase: purL (HU731_010400).
(5) 2-(Formamido)-N1-(5'-phosphoribosyl)acetamidine <=> Aminoimidazole ribotide. ATP + 2-(Formamido)-N1-(5'-phosphoribosyl)acetamidine <=> ADP + Orthophosphate + Aminoimidazole ribotide (R04208, EC 6.3.3.1). Catalysed by phosphoribosylformylglycinamidine cyclo-ligase: purM (HU731_007570).
(6) Aminoimidazole ribotide <=> 5-Carboxyamino-1-(5-phospho-D-ribosyl)imidazole. ATP + Aminoimidazole ribotide + HCO3- <=> ADP + Orthophosphate + 5-Carboxyamino-1-(5-phospho-D-ribosyl)imidazole (R07404, EC 6.3.4.18). Catalysed by 5-(carboxyamino)imidazole ribonucleotide synthase: HU731_015570.
(7) 5-Carboxyamino-1-(5-phospho-D-ribosyl)imidazole <=> 1-(5-Phospho-D-ribosyl)-5-amino-4-imidazolecarboxylate (R07405, EC 5.4.99.18). Catalysed by 5-(carboxyamino)imidazole ribonucleotide mutase: purE (HU731_015575).
(8) 1-(5-Phospho-D-ribosyl)-5-amino-4-imidazolecarboxylate <=> 1-(5'-Phosphoribosyl)-5-amino-4-(N-succinocarboxamide)-imidazole. ATP + 1-(5-Phospho-D-ribosyl)-5-amino-4-imidazolecarboxylate + L-Aspartate <=> ADP + Orthophosphate + 1-(5'-Phosphoribosyl)-5-amino-4-(N-succinocarboxamide)-imidazole (R04591, EC 6.3.2.6). Catalysed by phosphoribosylaminoimidazole-succinocarboxamide synthase: HU731_023220.
(9) 1-(5'-Phosphoribosyl)-5-amino-4-(N-succinocarboxamide)-imidazole <=> 1-(5'-Phosphoribosyl)-5-amino-4-imidazolecarboxamide. 1-(5'-Phosphoribosyl)-5-amino-4-(N-succinocarboxamide)-imidazole <=> Fumarate + 1-(5'-Phosphoribosyl)-5-amino-4-imidazolecarboxamide (R04559, EC 4.3.2.2). Catalysed by adenylosuccinate lyase: purB (HU731_000545), HU731_000550, purB (HU731_004405).
(10) 1-(5'-Phosphoribosyl)-5-amino-4-imidazolecarboxamide <=> 1-(5'-Phosphoribosyl)-5-formamido-4-imidazolecarboxamide. 10-Formyltetrahydrofolate + 1-(5'-Phosphoribosyl)-5-amino-4-imidazolecarboxamide <=> Tetrahydrofolate + 1-(5'-Phosphoribosyl)-5-formamido-4-imidazolecarboxamide (R04560, EC 2.1.2.3). Catalysed by phosphoribosylaminoimidazolecarboxamide formyltransferase / IMP cyclohydrolase: purH (HU731_019065).
(11) 1-(5'-Phosphoribosyl)-5-formamido-4-imidazolecarboxamide <=> IMP. IMP + H2O <=> 1-(5'-Phosphoribosyl)-5-formamido-4-imidazolecarboxamide (R01127, EC 3.5.4.10). Catalysed by phosphoribosylaminoimidazolecarboxamide formyltransferase / IMP cyclohydrolase: purH.
